1382920.3 (emmamglass/PATHGENN): Nicotinate and nicotinamide metabolism
Organism: Helicobacter pylori oki102
10 reactions and 11 genes.
The model file names no subsystems; reactions are grouped by the subsystem or pathway that their identifiers have in BiGG, VMH, KEGG or MetaCyc, so a group may be only a fragment of its pathway.
Identifiers like hpyb:HPOKI102_07065 are KEGG genes, often of other species, which seem to stand in for this genome's matching genes.

reaction | equation | compartment | EC | gene rule | PMID
rxn35311_c: Atp:Nicotinamide-Nucleotide Adenylyltransferase, Nucleus | Nicotinamide ribonucleotide + ATP ⇌ NAD + PPi | cytosol | 2.7.7.1, 2.7.7.18 | hpyb:HPOKI102_07065 or wsu:WS0670 | -
rxn30860_c: Nicotinamide ribonucleotide phosphohydrolase | H2O + Nicotinamide ribonucleotide ⇌ N-Ribosylnicotinamide + Phosphate | cytosol | 3.1.3.5 | tnr:Thena_1171 or hpyb:HPOKI102_04860 | -
rxn01646_c: N-Ribosylnicotinamide:orthophosphate ribosyltransferase | Phosphate + N-Ribosylnicotinamide ⇌ Nicotinamide + H+ + Ribose 1-phosphate | cytosol | 2.4.2.1 | hpyb:HPOKI102_06220 or grl:LPB144_01320 | -
rxn01647_c: Nicotinate D-ribonucleoside:orthophosphate ribosyltransferase | Nicotinate D-ribonucleoside + Phosphate ⇌ Niacin + H+ + Ribose 1-phosphate | cytosol | 2.4.2.1 | hpyb:HPOKI102_06220 or grl:LPB144_01320 | -
rxn20661_c: Quinolinate Synthase | Glycerone-phosphate + Iminoaspartate → Quinolinate + 2 H2O + Phosphate + H+ | cytosol | 2.5.1.72 | hpyb:HPOKI102_00480 or saga:M5M_19155 | -
rxn38696_c: Rxnbwi-19.X | ATP + NAD ⇌ NADP + ADP + H+ | cytosol | 2.7.1.23 | hpyb:HPOKI102_07820 | -
rxn01669_c: Nicotinamide-D-ribonucleotide amidohydrolase | H2O + Nicotinamide ribonucleotide ⇌ NH3 + Nicotinate ribonucleotide | cytosol | 3.5.1.42 | hpv:HPV225_0979 | -
rxn35310_c: Atp:Nicotinamide-Nucleotide Adenylyltransferase, Nucleus | Nicotinate ribonucleotide + ATP → Deamido-NAD + PPi | cytosol | 2.7.7.1, 2.7.7.18 | hpyb:HPOKI102_07065 or wsu:WS0670 | -
rxn32216_c: Nad(+) Synthetase | ATP + NH3 + Deamido-NAD → NAD + PPi + AMP + 2 H+ | cytosol | 6.3.1.5, 6.3.5.1 | hpyb:HPOKI102_01960 | -
rxn02400_c: Nicotinate D-ribonucleotide phosphohydrolase | H2O + Nicotinate ribonucleotide → Nicotinate D-ribonucleoside + Phosphate | cytosol | 3.1.3.5 | tnr:Thena_1171 or hpyb:HPOKI102_04860 | -